KBase model GCF_000192745.1: Benzoate degradation
Organism: Polymorphum gilvum SL003B-26A1
6 reactions and 10 genes.
The model file names no subsystems; reactions are grouped by the subsystem or pathway that their identifiers have in BiGG, VMH, KEGG or MetaCyc, so a group may be only a fragment of its pathway.

1. (S)-3-Hydroxybutanoyl-CoA:NADP+ oxidoreductase (rxn01452_c0), EC 1.1.1.157
   NADP + (S)-3-Hydroxybutyryl-CoA <-> NADPH + H+ + Acetoacetyl-CoA  (cytosol)
   Genes: SL003B_RS00605
   KEGG R01976

2. Catechol:oxygen 1,2-oxidoreductase(decyclizing) (rxn00588_c0), EC 1.13.11.1
   O2 + Catechol -> 2 H+ + cis,cis-Muconate  (cytosol)
   Genes: SL003B_RS12465 and SL003B_RS05590 and SL003B_RS16085
   KEGG R00817

3. Protocatechuate:oxygen 3,4-oxidoreductase (decyclizing) (rxn01192_c0), EC 1.13.11.3
   O2 + Protocatechuate -> 2 H+ + 3-Carboxy-cis,cis-muconate  (cytosol)
   Genes: SL003B_RS13695 or SL003B_RS13690
   KEGG R01631

4. 2-Carboxy-2,5-dihydro-5-oxofuran-2-acetate lyase (decyclizing) (rxn02369_c0), EC 5.5.1.2
   4-Carboxymuconolactone <-> H+ + 3-Carboxy-cis,cis-muconate  (cytosol)
   Genes: SL003B_RS13715
   KEGG R03307

5. 4-Carboxymuconolactone carboxy-lyase (rxn02483_c0), EC 4.1.1.44
   H+ + 4-Carboxymuconolactone -> CO2 + 3-oxoadipate-enol-lactone  (cytosol)
   Genes: SL003B_RS16020 and SL003B_RS13685
   KEGG R03470

6. 4-Carboxymethylbut-3-en-4-olide enol-lactonohydrolase (rxn02144_c0), EC 3.1.1.24
   H2O + 3-oxoadipate-enol-lactone -> H+ + 3-Oxoadipate  (cytosol)
   Genes: SL003B_RS13680
   KEGG R02991